One subsystem of KBase model GCF_000091125.1, a genome-scale metabolic model of Sphingobium indicum UT26S: 3 reactions and 14 genes.
The model file names no subsystems; reactions are grouped by the subsystem or pathway that their identifiers have in BiGG, VMH, KEGG or MetaCyc, so a group may be only a fragment of its pathway.

reaction | equation | compartment | EC | gene rule | PMID
ATP:glycerol 3-phosphotransferase | ATP + Glycerol <=> ADP + H+ + Glycerol-3-phosphate | cytosol | 2.7.1.30 | SJA_RS03435 | -
Glycerol:NAD+ oxidoreductase | NAD + Glycerol <=> NADH + H+ + D-Glyceraldehyde | cytosol | 1.1.1.-, 1.1.1.1, 1.1.1.21 | SJA_RS19160 and SJA_RS19035 and SJA_RS06470 and adhP [SJA_RS02400] and SJA_RS06550 and SJA_RS17100 and SJA_RS06555 | -
D-Glyceraldehyde:NAD+ oxidoreductase | H2O + NAD + D-Glyceraldehyde => NADH + 2 H+ + Glycerate | cytosol | 1.2.1.3 | SJA_RS01155 and SJA_RS13010 and SJA_RS06545 and SJA_RS19115 and adh [SJA_RS19505] and SJA_RS02405 | -

Subsystem: Glycerolipid metabolism